One subsystem of Path2Models BMID000000142544, a genome-scale metabolic model of Chlamydia trachomatis serovar E (strain Sweden2): 4 reactions and 5 genes.
The model assigns no subsystems; reactions are grouped by the KEGG pathway of their KEGG reaction, so a group may be only a fragment of its pathway. Arrows are two-way because the pipeline did not curate directions.

1. 6-phospho-D-gluconate:NADP+ 2-oxidoreductase (decarboxylating), EC 1.1.1.-, 1.1.1.44
   CO(2) + D-ribulose 5-phosphate(2-) + NADPH ⇌ 6-phosphonatooxy-D-gluconate + NADP(+)  (intracellular)
   Genes: SW2_0641 or MetaCyc_GJU4_67_MONOMER

2. D-glucose-6-phosphate:NADP+ 1-oxidoreductase, EC 1.1.1.49
   H(+) + 6-O-phosphono-D-glucono-1,5-lactone + NADPH ⇌ NADP(+) + beta-D-glucose 6-phosphate(2-)  (intracellular)
   Genes: SW2_1861 or MetaCyc_GJU4_194_MONOMER

3. L-cysteinylglycine dipeptidase, EC 3.4.11.1, 3.4.11.2, 3.4.11.23, 3.4.13.-, 3.4.13.18, 3.4.13.3
   H2O + L-cysteinylglycine ⇌ glycine + L-cysteine zwitterion  (intracellular)
   Genes: SW2_0461

4. R04951, EC 3.4.11.1, 3.4.11.2, 3.4.11.23, 3.4.13.-
   H2O + R-S-Cysteinylglycine ⇌ S-alkyl-L-cysteine + glycine  (intracellular)
   Genes: SW2_0461

Subsystem: Glutathione metabolism